Pathway: Amino sugar and nucleotide sugar metabolism - Leptolyngbya sp. O-77
KEGG pathway let00520
Organism: Leptolyngbya sp. O-77 (Prokaryotes > Bacteria > Cyanobacteriota > Leptolyngbya)
Derived from the reference map by orthology, which does not show that the pathway is active here.
Class: Metabolism > Glycan biosynthesis and metabolism

## UDP-MurNAc biosynthesis, Fru-6P => UDP-MurNAc (module M00995, complete in this genome)
(1) D-Fructose 6-phosphate => D-Glucosamine 6-phosphate. L-Glutamine + D-Fructose 6-phosphate <=> L-Glutamate + D-Glucosamine 6-phosphate (R00768, EC 2.6.1.16). Catalysed by glutamine---fructose-6-phosphate transaminase (isomerizing): glmS (O77CONTIG1_01342).
(2) D-Glucosamine 6-phosphate <=> alpha-D-Glucosamine 1-phosphate. alpha-D-Glucosamine 1-phosphate <=> D-Glucosamine 6-phosphate (R02060, EC 5.4.2.10). Catalysed by phosphoglucosamine mutase: glmM (O77CONTIG1_00281).
(3) alpha-D-Glucosamine 1-phosphate => N-Acetyl-alpha-D-glucosamine 1-phosphate. Acetyl-CoA + alpha-D-Glucosamine 1-phosphate <=> CoA + N-Acetyl-alpha-D-glucosamine 1-phosphate (R05332, EC 2.3.1.157). Catalysed by bifunctional UDP-N-acetylglucosamine pyrophosphorylase / glucosamine-1-phosphate N-acetyltransferase: glmU (O77CONTIG1_01433).
(4) N-Acetyl-alpha-D-glucosamine 1-phosphate => UDP-N-acetyl-alpha-D-glucosamine. UTP + N-Acetyl-alpha-D-glucosamine 1-phosphate <=> Diphosphate + UDP-N-acetyl-alpha-D-glucosamine (R00416, EC 2.7.7.23). Catalysed by bifunctional UDP-N-acetylglucosamine pyrophosphorylase / glucosamine-1-phosphate N-acetyltransferase: glmU.
(5) UDP-N-acetyl-alpha-D-glucosamine => UDP-N-acetyl-3-(1-carboxyvinyl)-D-glucosamine. Phosphoenolpyruvate + UDP-N-acetyl-alpha-D-glucosamine <=> UDP-N-acetyl-3-(1-carboxyvinyl)-D-glucosamine + Orthophosphate (R00660, EC 2.5.1.7). Catalysed by UDP-N-acetylglucosamine 1-carboxyvinyltransferase: murAA (O77CONTIG1_03321).
(6) UDP-N-acetyl-3-(1-carboxyvinyl)-D-glucosamine => UDP-N-acetylmuramate. UDP-N-acetylmuramate + NAD+ <=> UDP-N-acetyl-3-(1-carboxyvinyl)-D-glucosamine + NADH + H+ (R03191, EC 1.3.1.98). Catalysed by UDP-N-acetylmuramate dehydrogenase: murB (O77CONTIG1_01257). Alternatively: UDP-N-acetylmuramate + NADP+ <=> UDP-N-acetyl-3-(1-carboxyvinyl)-D-glucosamine + NADPH + H+ (R03192, EC 1.3.1.98). Catalysed by UDP-N-acetylmuramate dehydrogenase: murB.

## UDP-Glc biosynthesis, Glc => UDP-Glc (module M00549, complete in this genome)
(1) alpha-D-Glucose => alpha-D-Glucose 6-phosphate. ATP + alpha-D-Glucose <=> ADP + alpha-D-Glucose 6-phosphate (R01786, EC 2.7.1.2). Catalysed by glucokinase: glk (O77CONTIG1_00529); glucokinase: glkA (O77CONTIG1_04604). Alternatively: Polyphosphate + alpha-D-Glucose <=> Polyphosphate + alpha-D-Glucose 6-phosphate (R02189, EC 2.7.1.63). Catalysed by polyphosphate glucokinase: ppgK (O77CONTIG1_03761).
(2) alpha-D-Glucose 6-phosphate <=> D-Glucose 1-phosphate. D-Glucose 1-phosphate <=> alpha-D-Glucose 6-phosphate (R00959, EC 5.4.2.2). Catalysed by phosphoglucomutase: pgm (O77CONTIG1_04851).
(3) D-Glucose 1-phosphate <=> UDP-glucose. UTP + D-Glucose 1-phosphate <=> Diphosphate + UDP-glucose (R00289, EC 2.7.7.9). Catalysed by UTP---glucose-1-phosphate uridylyltransferase: hddC_1 (O77CONTIG1_00862).

## GDP-Man biosynthesis, Fru-6P => GDP-Man (module M01000, complete in this genome)
(1) D-Fructose 6-phosphate <=> D-Mannose 6-phosphate. D-Mannose 6-phosphate <=> D-Fructose 6-phosphate (R00772, EC 5.3.1.8). Catalysed by mannose-6-phosphate isomerase: algA_1 (O77CONTIG1_00306).
(2) D-Mannose 6-phosphate <=> D-Mannose 1-phosphate (R01818, EC 5.4.2.8). Catalysed by mannose-1-phosphate guanylyltransferase / phosphomannomutase: hddC_2 (O77CONTIG1_04017).
(3) D-Mannose 1-phosphate <=> GDP-mannose. GTP + D-Mannose 1-phosphate <=> Diphosphate + GDP-mannose (R00885, EC 2.7.7.13). Catalysed by mannose-1-phosphate guanylyltransferase: hddC_1; mannose-1-phosphate guanylyltransferase: algA_2 (O77CONTIG1_02169); mannose-1-phosphate guanylyltransferase / phosphomannomutase: hddC_2.

## UDP-Xyl/L-Ara biosynthesis, UDP-Glc => UDP-Xyl => UDP-L-Ala (module M00997, partly present)
(1) UDP-glucose => UDP-glucuronate. UDP-glucose + H2O + 2 NAD+ <=> UDP-glucuronate + 2 NADH + 2 H+ (R00286, EC 1.1.1.22). Catalysed by UDPglucose 6-dehydrogenase: tuaD (O77CONTIG1_02963).
(2) UDP-glucuronate => UDP-D-xylose. UDP-glucuronate <=> UDP-D-xylose + CO2 (R01384, EC 4.1.1.35). Catalysed by UDP-glucuronate decarboxylase: O77CONTIG1_02964.
(3) UDP-D-xylose <=> UDP-L-arabinose. Reaction R01473. No gene is listed for this step.

## Further reactions
* 1,6-Anhydro-N-acetyl-beta-muramate => N-Acetylmuramic acid 6-phosphate. ATP + 1,6-Anhydro-N-acetyl-beta-muramate + H2O <=> ADP + N-Acetylmuramic acid 6-phosphate (R12755, EC 2.7.1.170). Catalysed by anhydro-N-acetylmuramic acid kinase: anmK (O77CONTIG1_00392).
* UDP-glucose <=> UDP-alpha-D-galactose (R00291, EC 5.1.3.2). Catalysed by UDP-glucose 4-epimerase: galE_1 (O77CONTIG1_00211).
* D-Glucosamine 6-phosphate => D-Fructose 6-phosphate. D-Glucosamine 6-phosphate + H2O <=> D-Fructose 6-phosphate + Ammonia (R00765, EC 3.5.99.6). Catalysed by glucosamine-6-phosphate deaminase: nagB (O77CONTIG1_00399).
* UDP-N-acetyl-alpha-D-glucosamine <=> UDP-N-acetyl-D-mannosamine (R00420, EC 5.1.3.14). Catalysed by UDP-N-acetylglucosamine 2-epimerase (non-hydrolysing): mnaA (O77CONTIG1_01172).
* N-Acetyl-D-mannosamine 6-phosphate <=> N-Acetyl-D-glucosamine 6-phosphate. N-Acetyl-D-glucosamine 6-phosphate <=> N-Acetyl-D-mannosamine 6-phosphate (R02087, EC 5.1.3.9). Catalysed by N-acylglucosamine-6-phosphate 2-epimerase: nanE (O77CONTIG1_01518).
* N-Acetyl-D-glucosamine 6-phosphate => D-Glucosamine 6-phosphate. N-Acetyl-D-glucosamine 6-phosphate + H2O <=> D-Glucosamine 6-phosphate + Acetate (R02059, EC 3.5.1.25). Catalysed by N-acetylglucosamine-6-phosphate deacetylase: nagA (O77CONTIG1_04164).
* N-Acetylmuramic acid 6-phosphate <=> N-Acetyl-D-glucosamine 6-phosphate. (R)-Lactate + N-Acetyl-D-glucosamine 6-phosphate <=> N-Acetylmuramic acid 6-phosphate + H2O (R08555, EC 4.2.1.126). Catalysed by N-acetylmuramic acid 6-phosphate etherase: murQ (O77CONTIG1_01180).
* alpha-D-Glucose 6-phosphate <=> beta-D-Fructose 6-phosphate (R02740, EC 5.3.1.9). Catalysed by glucose-6-phosphate isomerase: pgi (O77CONTIG1_01121).
* alpha-D-Glucose 6-phosphate <=> D-Fructose 6-phosphate (R13199, EC 5.3.1.9). Catalysed by glucose-6-phosphate isomerase: pgi.
* D-Glucose 1-phosphate <=> ADP-glucose. ATP + D-Glucose 1-phosphate <=> Diphosphate + ADP-glucose (R00948, EC 2.7.7.27). Catalysed by glucose-1-phosphate adenylyltransferase: glgC (O77CONTIG1_04292).
* D-Glucose 1-phosphate <=> CDP-glucose. CTP + D-Glucose 1-phosphate <=> Diphosphate + CDP-glucose (R00956, EC 2.7.7.33). Catalysed by glucose-1-phosphate cytidylyltransferase: rfbF (O77CONTIG1_01354).
* D-Glucose 1-phosphate => dTDP-glucose. dTTP + D-Glucose 1-phosphate <=> Diphosphate + dTDP-glucose (R02328, EC 2.7.7.24). Catalysed by glucose-1-phosphate thymidylyltransferase: rmlA2 (O77CONTIG1_01337), rmlA (O77CONTIG1_04254).
* UDP-glucose => UDP-6-sulfoquinovose. UDP-glucose + Sulfite <=> UDP-6-sulfoquinovose + H2O (R05775, EC 3.13.1.1). Catalysed by UDP-sulfoquinovose synthase: rfbB (O77CONTIG1_03860).
* D-Fructose => D-Fructose 6-phosphate. ATP + D-Fructose <=> ADP + D-Fructose 6-phosphate (R00760, EC 2.7.1.4). Catalysed by fructokinase: iolC (O77CONTIG1_04491).
* D-Glucose => alpha-D-Glucose 6-phosphate. Protein N(pi)-phospho-L-histidine + D-Glucose <=> Protein histidine + alpha-D-Glucose 6-phosphate (R02738, EC 2.7.1.199). Catalysed by glucose PTS system EIICB or EIICBA component: ptsG (O77CONTIG1_01671).

## Modules complete in this genome
* UDP-Glc biosynthesis, Glc => UDP-Glc (M00549)
* UDP-GlcNAc biosynthesis, prokaryotes, Fru-6P => UDP-GlcNAc (M00909)
* UDP-MurNAc biosynthesis, Fru-6P => UDP-MurNAc (M00995)
* GDP-Man biosynthesis, Fru-6P => GDP-Man (M01000)
